A KEGG organism pathway
Organism: Streptococcus ruminicola (Prokaryotes > Bacteria > Bacilli > Streptococcus) (part 1 of 4)
Projected from a reference pathway through KEGG orthologs, so not all of it need apply to this organism.

## Reaction sequence 1
Step 1: Acetyl-[acyl-carrier protein] + Malonyl-[acyl-carrier protein] <=> Acetoacetyl-[acp]. Acetyl-[acyl-carrier protein] + Malonyl-[acyl-carrier protein] <=> Acetoacetyl-[acp] + CO2 + Acyl-carrier protein (R04355, EC 2.3.1.179). Catalysed by 3-oxoacyl-[acyl-carrier-protein] synthase II: fabF (GPZ88_06230).
Step 2: Acetoacetyl-[acp] <=> (3R)-3-Hydroxybutanoyl-[acyl-carrier protein]. (3R)-3-Hydroxybutanoyl-[acyl-carrier protein] + NADP+ <=> Acetoacetyl-[acp] + NADPH + H+ (R04533, EC 1.1.1.100). Catalysed by 3-oxoacyl-[acyl-carrier protein] reductase: GPZ88_02035, fabG (GPZ88_06225).
Step 3: (3R)-3-Hydroxybutanoyl-[acyl-carrier protein] <=> But-2-enoyl-[acyl-carrier protein]. (3R)-3-Hydroxybutanoyl-[acyl-carrier protein] <=> But-2-enoyl-[acyl-carrier protein] + H2O (R04428, EC 4.2.1.59). Catalysed by 3-hydroxyacyl-[acyl-carrier-protein] dehydratase: fabZ (GPZ88_06240).
Step 4: But-2-enoyl-[acyl-carrier protein] <=> Butyryl-[acp]. Butyryl-[acp] + NAD+ <=> But-2-enoyl-[acyl-carrier protein] + NADH + H+ (R04429, EC 1.3.1.9). Catalysed by enoyl-[acyl-carrier protein] reductase II: fabK (GPZ88_06215).
Step 5: Butyryl-[acp] + Malonyl-[acyl-carrier protein] <=> 3-Oxohexanoyl-[acp]. Butyryl-[acp] + Malonyl-[acyl-carrier protein] <=> 3-Oxohexanoyl-[acp] + CO2 + Acyl-carrier protein (R04952, EC 2.3.1.179). Catalysed by 3-oxoacyl-[acyl-carrier-protein] synthase II: fabF.
Step 6: 3-Oxohexanoyl-[acp] <=> (3R)-3-Hydroxyhexanoyl-[acyl-carrier protein]. (3R)-3-Hydroxyhexanoyl-[acyl-carrier protein] + NADP+ <=> 3-Oxohexanoyl-[acp] + NADPH + H+ (R04953, EC 1.1.1.100). Catalysed by 3-oxoacyl-[acyl-carrier protein] reductase: GPZ88_02035, fabG.
Step 7: (3R)-3-Hydroxyhexanoyl-[acyl-carrier protein] <=> trans-Hex-2-enoyl-[acp]. (3R)-3-Hydroxyhexanoyl-[acyl-carrier protein] <=> trans-Hex-2-enoyl-[acp] + H2O (R04954, EC 4.2.1.59). Catalysed by 3-hydroxyacyl-[acyl-carrier-protein] dehydratase: fabZ.
Step 8: trans-Hex-2-enoyl-[acp] <=> Hexanoyl-[acp]. Hexanoyl-[acp] + NAD+ <=> trans-Hex-2-enoyl-[acp] + NADH + H+ (R04955, EC 1.3.1.9). Catalysed by enoyl-[acyl-carrier protein] reductase II: fabK.
Step 9: Hexanoyl-[acp] + Malonyl-[acyl-carrier protein] <=> 3-Oxooctanoyl-[acp]. Hexanoyl-[acp] + Malonyl-[acyl-carrier protein] <=> 3-Oxooctanoyl-[acp] + CO2 + Acyl-carrier protein (R04957, EC 2.3.1.179). Catalysed by 3-oxoacyl-[acyl-carrier-protein] synthase II: fabF.
Step 10: 3-Oxooctanoyl-[acp] <=> (3R)-3-Hydroxyoctanoyl-[acyl-carrier protein]. (3R)-3-Hydroxyoctanoyl-[acyl-carrier protein] + NADP+ <=> 3-Oxooctanoyl-[acp] + NADPH + H+ (R04536, EC 1.1.1.100). Catalysed by 3-oxoacyl-[acyl-carrier protein] reductase: GPZ88_02035, fabG.
Step 11: (3R)-3-Hydroxyoctanoyl-[acyl-carrier protein] <=> trans-Oct-2-enoyl-[acp]. (3R)-3-Hydroxyoctanoyl-[acyl-carrier protein] <=> trans-Oct-2-enoyl-[acp] + H2O (R04537, EC 4.2.1.59). Catalysed by 3-hydroxyacyl-[acyl-carrier-protein] dehydratase: fabZ.
Step 12: trans-Oct-2-enoyl-[acp] <=> Octanoyl-[acp]. Octanoyl-[acp] + NAD+ <=> trans-Oct-2-enoyl-[acp] + NADH + H+ (R04958, EC 1.3.1.9). Catalysed by enoyl-[acyl-carrier protein] reductase II: fabK.
Step 13: Octanoyl-[acp] + Malonyl-[acyl-carrier protein] <=> 3-Oxodecanoyl-[acp]. Octanoyl-[acp] + Malonyl-[acyl-carrier protein] <=> 3-Oxodecanoyl-[acp] + CO2 + Acyl-carrier protein (R04960, EC 2.3.1.179). Catalysed by 3-oxoacyl-[acyl-carrier-protein] synthase II: fabF.
Step 14: 3-Oxodecanoyl-[acp] <=> (3R)-3-Hydroxydecanoyl-[acyl-carrier protein]. (3R)-3-Hydroxydecanoyl-[acyl-carrier protein] + NADP+ <=> 3-Oxodecanoyl-[acp] + NADPH (R04534, EC 1.1.1.100). Catalysed by 3-oxoacyl-[acyl-carrier protein] reductase: GPZ88_02035, fabG.
Step 15: (3R)-3-Hydroxydecanoyl-[acyl-carrier protein] <=> trans-Dec-2-enoyl-[acp]. (3R)-3-Hydroxydecanoyl-[acyl-carrier protein] <=> trans-Dec-2-enoyl-[acp] + H2O (R04535, EC 4.2.1.59). Catalysed by 3-hydroxyacyl-[acyl-carrier-protein] dehydratase: fabZ.
Step 16: trans-Dec-2-enoyl-[acp] <=> Decanoyl-[acp]. Decanoyl-[acp] + NAD+ <=> trans-Dec-2-enoyl-[acp] + NADH + H+ (R04961, EC 1.3.1.9). Catalysed by enoyl-[acyl-carrier protein] reductase II: fabK.
Step 17: Decanoyl-[acp] + Malonyl-[acyl-carrier protein] <=> 3-Oxododecanoyl-[acp]. Decanoyl-[acp] + Malonyl-[acyl-carrier protein] <=> 3-Oxododecanoyl-[acp] + CO2 + Acyl-carrier protein (R04963, EC 2.3.1.179). Catalysed by 3-oxoacyl-[acyl-carrier-protein] synthase II: fabF.
Step 18: 3-Oxododecanoyl-[acp] <=> (3R)-3-Hydroxydodecanoyl-[acyl-carrier protein]. (3R)-3-Hydroxydodecanoyl-[acyl-carrier protein] + NADP+ <=> 3-Oxododecanoyl-[acp] + NADPH + H+ (R04964, EC 1.1.1.100). Catalysed by 3-oxoacyl-[acyl-carrier protein] reductase: GPZ88_02035, fabG.
Step 19: (3R)-3-Hydroxydodecanoyl-[acyl-carrier protein] <=> trans-Dodec-2-enoyl-[acp]. (3R)-3-Hydroxydodecanoyl-[acyl-carrier protein] <=> trans-Dodec-2-enoyl-[acp] + H2O (R04965, EC 4.2.1.59). Catalysed by 3-hydroxyacyl-[acyl-carrier-protein] dehydratase: fabZ.
Step 20: trans-Dodec-2-enoyl-[acp] <=> Dodecanoyl-[acyl-carrier protein]. Dodecanoyl-[acyl-carrier protein] + NAD+ <=> trans-Dodec-2-enoyl-[acp] + NADH + H+ (R04724, EC 1.3.1.9). Catalysed by enoyl-[acyl-carrier protein] reductase II: fabK.
Step 21: Dodecanoyl-[acyl-carrier protein] + Malonyl-[acyl-carrier protein] <=> 3-Oxotetradecanoyl-[acp]. Dodecanoyl-[acyl-carrier protein] + Malonyl-[acyl-carrier protein] <=> 3-Oxotetradecanoyl-[acp] + CO2 + Acyl-carrier protein (R04726, EC 2.3.1.179). Catalysed by 3-oxoacyl-[acyl-carrier-protein] synthase II: fabF.
Step 22: 3-Oxotetradecanoyl-[acp] <=> (3R)-3-Hydroxytetradecanoyl-[acyl-carrier protein]. (3R)-3-Hydroxytetradecanoyl-[acyl-carrier protein] + NADP+ <=> 3-Oxotetradecanoyl-[acp] + NADPH + H+ (R04566, EC 1.1.1.100). Catalysed by 3-oxoacyl-[acyl-carrier protein] reductase: GPZ88_02035, fabG.
Step 23: (3R)-3-Hydroxytetradecanoyl-[acyl-carrier protein] <=> trans-Tetradec-2-enoyl-[acp]. (3R)-3-Hydroxytetradecanoyl-[acyl-carrier protein] <=> trans-Tetradec-2-enoyl-[acp] + H2O (R04568, EC 4.2.1.59). Catalysed by 3-hydroxyacyl-[acyl-carrier-protein] dehydratase: fabZ.
Step 24: trans-Tetradec-2-enoyl-[acp] <=> Tetradecanoyl-[acp]. Tetradecanoyl-[acp] + NAD+ <=> trans-Tetradec-2-enoyl-[acp] + NADH + H+ (R04966, EC 1.3.1.9). Catalysed by enoyl-[acyl-carrier protein] reductase II: fabK.
Step 25: Tetradecanoyl-[acp] + Malonyl-[acyl-carrier protein] <=> 3-Oxohexadecanoyl-[acp]. Tetradecanoyl-[acp] + Malonyl-[acyl-carrier protein] <=> 3-Oxohexadecanoyl-[acp] + CO2 + Acyl-carrier protein (R04968, EC 2.3.1.179). Catalysed by 3-oxoacyl-[acyl-carrier-protein] synthase II: fabF.
Step 26: 3-Oxohexadecanoyl-[acp] <=> (3R)-3-Hydroxypalmitoyl-[acyl-carrier protein]. (3R)-3-Hydroxypalmitoyl-[acyl-carrier protein] + NADP+ <=> 3-Oxohexadecanoyl-[acp] + NADPH + H+ (R04543, EC 1.1.1.100). Catalysed by 3-oxoacyl-[acyl-carrier protein] reductase: GPZ88_02035, fabG.
Step 27: (3R)-3-Hydroxypalmitoyl-[acyl-carrier protein] <=> trans-Hexadec-2-enoyl-[acp]. (3R)-3-Hydroxypalmitoyl-[acyl-carrier protein] <=> trans-Hexadec-2-enoyl-[acp] + H2O (R04544, EC 4.2.1.59). Catalysed by 3-hydroxyacyl-[acyl-carrier-protein] dehydratase: fabZ.
Step 28: trans-Hexadec-2-enoyl-[acp] <=> Hexadecanoyl-[acp]. Hexadecanoyl-[acp] + NAD+ <=> trans-Hexadec-2-enoyl-[acp] + NADH + H+ (R04969, EC 1.3.1.9). Catalysed by enoyl-[acyl-carrier protein] reductase II: fabK.

## Reaction sequence 2
Step 1: Pyruvate <=> (S)-2-Acetolactate. (S)-2-Acetolactate + CO2 <=> 2 Pyruvate (R00226, EC 2.2.1.6). Catalysed by acetolactate synthase I/II/III large subunit: GPZ88_06040, alsS (GPZ88_07875); acetolactate synthase I/III small subunit: ilvN (GPZ88_06045).
Step 2: (S)-2-Acetolactate <=> 3-Hydroxy-3-methyl-2-oxobutanoic acid (R05071, EC 1.1.1.86). Catalysed by ketol-acid reductoisomerase: ilvC (GPZ88_06050).
Step 3: 3-Hydroxy-3-methyl-2-oxobutanoic acid => (R)-2,3-Dihydroxy-3-methylbutanoate. (R)-2,3-Dihydroxy-3-methylbutanoate + NADP+ <=> 3-Hydroxy-3-methyl-2-oxobutanoic acid + NADPH + H+ (R04440, EC 1.1.1.86). Catalysed by ketol-acid reductoisomerase: ilvC.
- Alternative to steps 2-3: (S)-2-Acetolactate => (R)-2,3-Dihydroxy-3-methylbutanoate. (R)-2,3-Dihydroxy-3-methylbutanoate + NADP+ <=> (S)-2-Acetolactate + NADPH + H+ (R04439, EC 1.1.1.86). Catalysed by ketol-acid reductoisomerase: ilvC.
Step 4: (R)-2,3-Dihydroxy-3-methylbutanoate <=> 3-Methyl-2-oxobutanoic acid. (R)-2,3-Dihydroxy-3-methylbutanoate <=> 3-Methyl-2-oxobutanoic acid + H2O (R04441, EC 4.2.1.9). Catalysed by dihydroxy-acid dehydratase: ilvD (GPZ88_06035).
Step 5: 3-Methyl-2-oxobutanoic acid <=> L-Valine. L-Valine + 2-Oxoglutarate <=> 3-Methyl-2-oxobutanoic acid + L-Glutamate (R01214, EC 2.6.1.42). Catalysed by branched-chain amino acid aminotransferase: GPZ88_08290.
Step 6: New starting compound: 2-Oxobutanoate <=> (S)-2-Aceto-2-hydroxybutanoate. Pyruvate + 2-Oxobutanoate <=> (S)-2-Aceto-2-hydroxybutanoate + CO2 (R08648, EC 2.2.1.6). Catalysed by acetolactate synthase I/II/III large subunit: GPZ88_06040, alsS; acetolactate synthase I/III small subunit: ilvN.
Step 7: (S)-2-Aceto-2-hydroxybutanoate <=> (R)-3-Hydroxy-3-methyl-2-oxopentanoate (R05069, EC 1.1.1.86). Catalysed by ketol-acid reductoisomerase: ilvC.
Step 8: (R)-3-Hydroxy-3-methyl-2-oxopentanoate => (R)-2,3-Dihydroxy-3-methylpentanoate. (R)-2,3-Dihydroxy-3-methylpentanoate + NADP+ <=> (R)-3-Hydroxy-3-methyl-2-oxopentanoate + NADPH + H+ (R05068, EC 1.1.1.86). Catalysed by ketol-acid reductoisomerase: ilvC.
Step 9: (R)-2,3-Dihydroxy-3-methylpentanoate <=> (S)-3-Methyl-2-oxopentanoic acid. (R)-2,3-Dihydroxy-3-methylpentanoate <=> (S)-3-Methyl-2-oxopentanoic acid + H2O (R05070, EC 4.2.1.9). Catalysed by dihydroxy-acid dehydratase: ilvD.
Step 10: (S)-3-Methyl-2-oxopentanoic acid <=> L-Isoleucine. L-Isoleucine + 2-Oxoglutarate <=> (S)-3-Methyl-2-oxopentanoic acid + L-Glutamate (R02199, EC 2.6.1.42). Catalysed by branched-chain amino acid aminotransferase: GPZ88_08290.

## Reaction sequence 3
Step 1: 5-Phospho-alpha-D-ribose 1-diphosphate + L-Glutamine <=> 5-Phosphoribosylamine. 5-Phosphoribosylamine + Diphosphate + L-Glutamate <=> L-Glutamine + 5-Phospho-alpha-D-ribose 1-diphosphate + H2O (R01072, EC 2.4.2.14). Catalysed by amidophosphoribosyltransferase: GPZ88_04625.
Step 2: 5-Phosphoribosylamine <=> 5'-Phosphoribosylglycinamide. ATP + 5-Phosphoribosylamine + Glycine <=> ADP + Orthophosphate + 5'-Phosphoribosylglycinamide (R04144, EC 6.3.4.13). Catalysed by phosphoribosylamine---glycine ligase: purD (GPZ88_04650).
Step 3: 5'-Phosphoribosylglycinamide <=> 5'-Phosphoribosyl-N-formylglycinamide. 10-Formyltetrahydrofolate + 5'-Phosphoribosylglycinamide <=> Tetrahydrofolate + 5'-Phosphoribosyl-N-formylglycinamide (R04325, EC 2.1.2.2). Catalysed by phosphoribosylglycinamide formyltransferase 1: purN (GPZ88_04640).
Step 4: 5'-Phosphoribosyl-N-formylglycinamide <=> 2-(Formamido)-N1-(5'-phosphoribosyl)acetamidine. ATP + 5'-Phosphoribosyl-N-formylglycinamide + L-Glutamine + H2O <=> ADP + Orthophosphate + 2-(Formamido)-N1-(5'-phosphoribosyl)acetamidine + L-Glutamate (R04463, EC 6.3.5.3). Catalysed by phosphoribosylformylglycinamidine synthase: GPZ88_04620.
Step 5: 2-(Formamido)-N1-(5'-phosphoribosyl)acetamidine <=> Aminoimidazole ribotide. ATP + 2-(Formamido)-N1-(5'-phosphoribosyl)acetamidine <=> ADP + Orthophosphate + Aminoimidazole ribotide (R04208, EC 6.3.3.1). Catalysed by phosphoribosylformylglycinamidine cyclo-ligase: GPZ88_04635.
Step 6: Aminoimidazole ribotide <=> 5-Carboxyamino-1-(5-phospho-D-ribosyl)imidazole. ATP + Aminoimidazole ribotide + HCO3- <=> ADP + Orthophosphate + 5-Carboxyamino-1-(5-phospho-D-ribosyl)imidazole (R07404, EC 6.3.4.18). Catalysed by 5-(carboxyamino)imidazole ribonucleotide synthase: purK (GPZ88_04665).
Step 7: 5-Carboxyamino-1-(5-phospho-D-ribosyl)imidazole <=> 1-(5-Phospho-D-ribosyl)-5-amino-4-imidazolecarboxylate (R07405, EC 5.4.99.18). Catalysed by 5-(carboxyamino)imidazole ribonucleotide mutase: purE (GPZ88_04660).
Step 8: 1-(5-Phospho-D-ribosyl)-5-amino-4-imidazolecarboxylate <=> 1-(5'-Phosphoribosyl)-5-amino-4-(N-succinocarboxamide)-imidazole. ATP + 1-(5-Phospho-D-ribosyl)-5-amino-4-imidazolecarboxylate + L-Aspartate <=> ADP + Orthophosphate + 1-(5'-Phosphoribosyl)-5-amino-4-(N-succinocarboxamide)-imidazole (R04591, EC 6.3.2.6). Catalysed by phosphoribosylaminoimidazole-succinocarboxamide synthase: GPZ88_04615.
Step 9: 1-(5'-Phosphoribosyl)-5-amino-4-(N-succinocarboxamide)-imidazole <=> 1-(5'-Phosphoribosyl)-5-amino-4-imidazolecarboxamide. 1-(5'-Phosphoribosyl)-5-amino-4-(N-succinocarboxamide)-imidazole <=> Fumarate + 1-(5'-Phosphoribosyl)-5-amino-4-imidazolecarboxamide (R04559, EC 4.3.2.2). Catalysed by adenylosuccinate lyase: purB (GPZ88_04675).
Step 10: 1-(5'-Phosphoribosyl)-5-amino-4-imidazolecarboxamide <=> 1-(5'-Phosphoribosyl)-5-formamido-4-imidazolecarboxamide. 10-Formyltetrahydrofolate + 1-(5'-Phosphoribosyl)-5-amino-4-imidazolecarboxamide <=> Tetrahydrofolate + 1-(5'-Phosphoribosyl)-5-formamido-4-imidazolecarboxamide (R04560, EC 2.1.2.3). Catalysed by phosphoribosylaminoimidazolecarboxamide formyltransferase / IMP cyclohydrolase: purH (GPZ88_04645).
Step 11: 1-(5'-Phosphoribosyl)-5-formamido-4-imidazolecarboxamide <=> IMP. IMP + H2O <=> 1-(5'-Phosphoribosyl)-5-formamido-4-imidazolecarboxamide (R01127, EC 3.5.4.10). Catalysed by phosphoribosylaminoimidazolecarboxamide formyltransferase / IMP cyclohydrolase: purH.

## Reaction sequence 4
Step 1: 5-Phospho-alpha-D-ribose 1-diphosphate <=> 1-(5-Phospho-D-ribosyl)-ATP. 1-(5-Phospho-D-ribosyl)-ATP + Diphosphate <=> ATP + 5-Phospho-alpha-D-ribose 1-diphosphate (R01071, EC 2.4.2.17). Catalysed by ATP phosphoribosyltransferase: GPZ88_00980; ATP phosphoribosyltransferase regulatory subunit: GPZ88_00985.
Step 2: 1-(5-Phospho-D-ribosyl)-ATP <=> Phosphoribosyl-AMP. 1-(5-Phospho-D-ribosyl)-ATP + H2O <=> Phosphoribosyl-AMP + Diphosphate (R04035, EC 3.6.1.31). Catalysed by phosphoribosyl-ATP pyrophosphohydrolase: hisE (GPZ88_00940).
Step 3: Phosphoribosyl-AMP <=> 5-(5-Phospho-D-ribosylaminoformimino)-1-(5-phosphoribosyl)-imidazole-4-carboxamide. Phosphoribosyl-AMP + H2O <=> 5-(5-Phospho-D-ribosylaminoformimino)-1-(5-phosphoribosyl)-imidazole-4-carboxamide (R04037, EC 3.5.4.19). Catalysed by phosphoribosyl-AMP cyclohydrolase: hisI (GPZ88_00945).
Step 4: 5-(5-Phospho-D-ribosylaminoformimino)-1-(5-phosphoribosyl)-imidazole-4-carboxamide <=> N-(5'-Phospho-D-1'-ribulosylformimino)-5-amino-1-(5''-phospho-D-ribosyl)-4-imidazolecarboxamide (R04640, EC 5.3.1.16). Catalysed by phosphoribosylformimino-5-aminoimidazole carboxamide ribotide isomerase: hisA (GPZ88_00955).
Step 5: N-(5'-Phospho-D-1'-ribulosylformimino)-5-amino-1-(5''-phospho-D-ribosyl)-4-imidazolecarboxamide <=> D-erythro-1-(Imidazol-4-yl)glycerol 3-phosphate. N-(5'-Phospho-D-1'-ribulosylformimino)-5-amino-1-(5''-phospho-D-ribosyl)-4-imidazolecarboxamide + L-Glutamine <=> D-erythro-1-(Imidazol-4-yl)glycerol 3-phosphate + 1-(5'-Phosphoribosyl)-5-amino-4-imidazolecarboxamide + L-Glutamate (R04558, EC 4.3.2.10). Catalysed by imidazole glycerol-phosphate synthase subunit HisF: hisF (GPZ88_00950); imidazole glycerol-phosphate synthase subunit HisH: hisH (GPZ88_00960).
Step 6: D-erythro-1-(Imidazol-4-yl)glycerol 3-phosphate <=> 3-(Imidazol-4-yl)-2-oxopropyl phosphate. D-erythro-1-(Imidazol-4-yl)glycerol 3-phosphate <=> 3-(Imidazol-4-yl)-2-oxopropyl phosphate + H2O (R03457, EC 4.2.1.19). Catalysed by imidazoleglycerol-phosphate dehydratase: hisB (GPZ88_00965).
Step 7: 3-(Imidazol-4-yl)-2-oxopropyl phosphate <=> L-Histidinol phosphate. L-Histidinol phosphate + 2-Oxoglutarate <=> 3-(Imidazol-4-yl)-2-oxopropyl phosphate + L-Glutamate (R03243, EC 2.6.1.9). Catalysed by histidinol-phosphate aminotransferase: GPZ88_00990, GPZ88_07915.
Step 8: L-Histidinol phosphate <=> L-Histidinol. L-Histidinol phosphate + H2O <=> L-Histidinol + Orthophosphate (R03013, EC 3.1.3.15). Catalysed by histidinol-phosphatase (PHP family): GPZ88_07765.
Step 9: L-Histidinol <=> L-Histidinal. L-Histidinol + NAD+ <=> L-Histidinal + NADH + H+ (R03012, EC 1.1.1.23). Catalysed by histidinol dehydrogenase: hisD (GPZ88_00975).
Step 10: L-Histidinal <=> L-Histidine. L-Histidinal + H2O + NAD+ <=> L-Histidine + NADH + H+ (R01163, EC 1.1.1.23). Catalysed by histidinol dehydrogenase: hisD.

## Reaction sequence 5
Step 1: alpha-D-Glucose <=> alpha-D-Glucose 6-phosphate. ATP + alpha-D-Glucose <=> ADP + alpha-D-Glucose 6-phosphate (R01786, EC 2.7.1.2). Catalysed by glucokinase: GPZ88_07025.
Step 2: alpha-D-Glucose 6-phosphate <=> D-Fructose 6-phosphate (R13199, EC 5.3.1.9). Catalysed by glucose-6-phosphate isomerase: GPZ88_03655.
Step 3: D-Fructose 6-phosphate <=> D-Fructose 1,6-bisphosphate. ATP + D-Fructose 6-phosphate <=> ADP + D-Fructose 1,6-bisphosphate (R00756, EC 2.7.1.11). Catalysed by 6-phosphofructokinase 1: pfkA (GPZ88_08360).
Step 4: D-Fructose 1,6-bisphosphate <=> Glycerone phosphate + D-Glyceraldehyde 3-phosphate (R01068, EC 4.1.2.13). Catalysed by fructose-bisphosphate aldolase, class II: GPZ88_06010.
Step 5: Glycerone phosphate <=> D-Glyceraldehyde 3-phosphate. D-Glyceraldehyde 3-phosphate <=> Glycerone phosphate (R01015, EC 5.3.1.1). Catalysed by triosephosphate isomerase (TIM): GPZ88_01525.
Step 6: D-Glyceraldehyde 3-phosphate <=> 3-Phospho-D-glyceroyl phosphate. D-Glyceraldehyde 3-phosphate + Orthophosphate + NAD+ <=> 3-Phospho-D-glyceroyl phosphate + NADH + H+ (R01061, EC 1.2.1.12). Catalysed by glyceraldehyde 3-phosphate dehydrogenase (phosphorylating): gap (GPZ88_03200).
Step 7: 3-Phospho-D-glyceroyl phosphate <=> 3-Phospho-D-glycerate. ATP + 3-Phospho-D-glycerate <=> ADP + 3-Phospho-D-glyceroyl phosphate (R01512, EC 2.7.2.3). Catalysed by phosphoglycerate kinase: pgk (GPZ88_03195).
Step 8: 3-Phospho-D-glycerate <=> 2-Phospho-D-glycerate. 2-Phospho-D-glycerate <=> 3-Phospho-D-glycerate (R01518, EC 5.4.2.11). Catalysed by 2,3-bisphosphoglycerate-dependent phosphoglycerate mutase: GPZ88_07260.
Step 9: 2-Phospho-D-glycerate <=> Phosphoenolpyruvate. 2-Phospho-D-glycerate <=> Phosphoenolpyruvate + H2O (R00658, EC 4.2.1.11). Catalysed by enolase 1/2/3: GPZ88_00920.
Step 10: Phosphoenolpyruvate <=> Pyruvate. ATP + Pyruvate <=> ADP + Phosphoenolpyruvate (R00200, EC 2.7.1.40). Catalysed by pyruvate kinase: pyk (GPZ88_08365).

## Reaction sequence 6 (genes listed for only part of it)
Step 1: L-Aspartate <=> 4-Phospho-L-aspartate. ATP + L-Aspartate <=> ADP + 4-Phospho-L-aspartate (R00480, EC 2.7.2.4). Catalysed by aspartate kinase: GPZ88_06185.
Step 2: 4-Phospho-L-aspartate <=> L-Aspartate 4-semialdehyde. L-Aspartate 4-semialdehyde + Orthophosphate + NADP+ <=> 4-Phospho-L-aspartate + NADPH + H+ (R02291, EC 1.2.1.11). Catalysed by aspartate-semialdehyde dehydrogenase: GPZ88_09050.
Step 3: L-Aspartate 4-semialdehyde <=> L-Homoserine. L-Homoserine + NAD+ <=> L-Aspartate 4-semialdehyde + NADH + H+ (R01773, EC 1.1.1.3). Catalysed by homoserine dehydrogenase: GPZ88_09560. Alternatively: L-Homoserine + NADP+ <=> L-Aspartate 4-semialdehyde + NADPH + H+ (R01775, EC 1.1.1.3). Catalysed by homoserine dehydrogenase: GPZ88_09560.
Step 4: L-Homoserine <=> O-Succinyl-L-homoserine. Succinyl-CoA + L-Homoserine <=> CoA + O-Succinyl-L-homoserine (R01777, EC 2.3.1.46). Catalysed by homoserine O-succinyltransferase/O-acetyltransferase: GPZ88_07815.
Step 5: O-Succinyl-L-homoserine <=> L-Cystathionine. O-Succinyl-L-homoserine + L-Cysteine <=> L-Cystathionine + Succinate (R03260, EC 2.5.1.48). Catalysed by cystathionine gamma-synthase: GPZ88_02240.
Step 6: From the product of step 3: L-Homoserine <=> O-Phospho-L-homoserine. ATP + L-Homoserine <=> ADP + O-Phospho-L-homoserine (R01771, EC 2.7.1.39). Catalysed by homoserine kinase: GPZ88_09555.
Step 7: O-Phospho-L-homoserine <=> L-Cystathionine. Reaction R13363. No gene is listed for this step.
Step 8: L-Cystathionine <=> L-Homocysteine. L-Cystathionine + H2O <=> L-Homocysteine + Ammonia + Pyruvate (R01286, EC 4.4.1.13). Catalysed by cysteine-S-conjugate beta-lyase: GPZ88_02235.
Step 9: L-Homocysteine <=> L-Methionine. 5-Methyltetrahydrofolate + L-Homocysteine <=> Tetrahydrofolate + L-Methionine (R00946, EC 2.1.1.13). Catalysed by methionine synthase / methylenetetrahydrofolate reductase (NADH): GPZ88_09855. Alternatively: 5-Methyltetrahydropteroyltri-L-glutamate + L-Homocysteine <=> Tetrahydropteroyltri-L-glutamate + L-Methionine (R04405, EC 2.1.1.14). Catalysed by 5-methyltetrahydropteroyltriglutamate--homocysteine methyltransferase: metE (GPZ88_09860).

## Reaction sequence 7
Step 1: GTP <=> 2,5-Diamino-6-(5-phospho-D-ribosylamino)pyrimidin-4(3H)-one. GTP + 4 H2O <=> Formate + 2,5-Diamino-6-(5-phospho-D-ribosylamino)pyrimidin-4(3H)-one + 2 Orthophosphate (R00425, EC 3.5.4.25). Catalysed by 3,4-dihydroxy 2-butanone 4-phosphate synthase / GTP cyclohydrolase II: ribA (GPZ88_07485).
Step 2: 2,5-Diamino-6-(5-phospho-D-ribosylamino)pyrimidin-4(3H)-one <=> 5-Amino-6-(5'-phosphoribosylamino)uracil. 2,5-Diamino-6-(5-phospho-D-ribosylamino)pyrimidin-4(3H)-one + H2O <=> 5-Amino-6-(5'-phosphoribosylamino)uracil + Ammonia (R03459, EC 3.5.4.26). Catalysed by diaminohydroxyphosphoribosylaminopyrimidine deaminase / 5-amino-6-(5-phosphoribosylamino)uracil reductase: ribD (GPZ88_07475).
Step 3: 5-Amino-6-(5'-phosphoribosylamino)uracil <=> 5-Amino-6-(5'-phospho-D-ribitylamino)uracil. 5-Amino-6-(5'-phospho-D-ribitylamino)uracil + NADP+ <=> 5-Amino-6-(5'-phosphoribosylamino)uracil + NADPH + H+ (R03458, EC 1.1.1.193). Catalysed by diaminohydroxyphosphoribosylaminopyrimidine deaminase / 5-amino-6-(5-phosphoribosylamino)uracil reductase: ribD.
Step 4: 5-Amino-6-(5'-phospho-D-ribitylamino)uracil <=> 5-Amino-6-(1-D-ribitylamino)uracil. 5-Amino-6-(5'-phospho-D-ribitylamino)uracil + H2O <=> 5-Amino-6-(1-D-ribitylamino)uracil + Orthophosphate (R07280, EC 3.1.3.104). Catalysed by 5-amino-6-(5-phospho-D-ribitylamino)uracil phosphatase: GPZ88_06285.
Step 5: New starting compound: D-Ribulose 5-phosphate <=> L-3,4-Dihydroxybutan-2-one 4-phosphate. D-Ribulose 5-phosphate <=> L-3,4-Dihydroxybutan-2-one 4-phosphate + Formate (R07281, EC 4.1.99.12). Catalysed by 3,4-dihydroxy 2-butanone 4-phosphate synthase / GTP cyclohydrolase II: ribA.
Step 6: 5-Amino-6-(1-D-ribitylamino)uracil + L-3,4-Dihydroxybutan-2-one 4-phosphate <=> 6,7-Dimethyl-8-(D-ribityl)lumazine. 5-Amino-6-(1-D-ribitylamino)uracil + L-3,4-Dihydroxybutan-2-one 4-phosphate <=> 6,7-Dimethyl-8-(D-ribityl)lumazine + 2 H2O + Orthophosphate (R04457, EC 2.5.1.78). Catalysed by 6,7-dimethyl-8-ribityllumazine synthase: GPZ88_07490.
Step 7: 6,7-Dimethyl-8-(D-ribityl)lumazine <=> Riboflavin. 2 6,7-Dimethyl-8-(D-ribityl)lumazine <=> Riboflavin + 5-Amino-6-(1-D-ribitylamino)uracil (R00066, EC 2.5.1.9). Catalysed by riboflavin synthase: GPZ88_07480.
Step 8: Riboflavin <=> FMN. ATP + Riboflavin <=> ADP + FMN (R00549, EC 2.7.1.26). Catalysed by riboflavin kinase / FMN adenylyltransferase: GPZ88_09250.
Step 9: FMN <=> FAD. ATP + FMN <=> Diphosphate + FAD (R00161, EC 2.7.7.2). Catalysed by riboflavin kinase / FMN adenylyltransferase: GPZ88_09250.

## Reaction sequence 8
Step 1: ADP <=> dADP. dADP + Thioredoxin disulfide + H2O <=> Thioredoxin + ADP (R02017, EC 1.17.4.1). Catalysed by ribonucleoside-diphosphate reductase alpha chain: nrdE (GPZ88_07505); ribonucleoside-diphosphate reductase beta chain: nrdF (GPZ88_07500).
Step 2: dADP <=> dATP. ATP + dADP <=> ADP + dATP (R01137, EC 2.7.4.6). Catalysed by nucleoside-diphosphate kinase: GPZ88_00590.
Step 3: New starting compound: GDP <=> dGDP. dGDP + Thioredoxin disulfide + H2O <=> GDP + Thioredoxin (R02019, EC 1.17.4.1). Catalysed by ribonucleoside-diphosphate reductase alpha chain: nrdE; ribonucleoside-diphosphate reductase beta chain: nrdF.
Step 4: dGDP <=> dGTP. ATP + dGDP <=> ADP + dGTP (R01857, EC 2.7.4.6). Catalysed by nucleoside-diphosphate kinase: GPZ88_00590.
Step 5: New starting compound: CDP <=> dCDP. dCDP + Thioredoxin disulfide + H2O <=> Thioredoxin + CDP (R02024, EC 1.17.4.1). Catalysed by ribonucleoside-diphosphate reductase alpha chain: nrdE; ribonucleoside-diphosphate reductase beta chain: nrdF.
Step 6: dCDP <=> dCTP. ATP + dCDP <=> ADP + dCTP (R02326, EC 2.7.4.6). Catalysed by nucleoside-diphosphate kinase: GPZ88_00590.
Step 7: New starting compound: UDP <=> dUDP. dUDP + Thioredoxin disulfide + H2O <=> Thioredoxin + UDP (R02018, EC 1.17.4.1). Catalysed by ribonucleoside-diphosphate reductase alpha chain: nrdE; ribonucleoside-diphosphate reductase beta chain: nrdF.
Step 8: dUDP <=> dUTP. ATP + dUDP <=> ADP + dUTP (R02331, EC 2.7.4.6). Catalysed by nucleoside-diphosphate kinase: GPZ88_00590.

## Reaction sequence 9
Step 1: GTP <=> Formamidopyrimidine nucleoside triphosphate. GTP + H2O <=> Formamidopyrimidine nucleoside triphosphate (R00428, EC 3.5.4.16). Catalysed by GTP cyclohydrolase IA: folE (GPZ88_09535).
Step 2: Formamidopyrimidine nucleoside triphosphate <=> 2,5-Diaminopyrimidine nucleoside triphosphate. Formamidopyrimidine nucleoside triphosphate + H2O <=> 2,5-Diaminopyrimidine nucleoside triphosphate + Formate (R05046, EC 3.5.4.16). Catalysed by GTP cyclohydrolase IA: folE.
Step 3: 2,5-Diaminopyrimidine nucleoside triphosphate <=> 2,5-Diamino-6-(5'-triphosphoryl-3',4'-trihydroxy-2'-oxopentyl)-amino-4-oxopyrimidine (R05048, EC 3.5.4.16). Catalysed by GTP cyclohydrolase IA: folE.
Step 4: 2,5-Diamino-6-(5'-triphosphoryl-3',4'-trihydroxy-2'-oxopentyl)-amino-4-oxopyrimidine <=> 7,8-Dihydroneopterin 3'-triphosphate. 7,8-Dihydroneopterin 3'-triphosphate + H2O <=> 2,5-Diamino-6-(5'-triphosphoryl-3',4'-trihydroxy-2'-oxopentyl)-amino-4-oxopyrimidine (R04639, EC 3.5.4.16). Catalysed by GTP cyclohydrolase IA: folE.
Step 5: 7,8-Dihydroneopterin 3'-triphosphate <=> 6-Carboxy-5,6,7,8-tetrahydropterin. 7,8-Dihydroneopterin 3'-triphosphate + H2O <=> 6-Carboxy-5,6,7,8-tetrahydropterin + Acetaldehyde + Triphosphate (R09959, EC 4.1.2.50). Catalysed by 6-pyruvoyltetrahydropterin/6-carboxytetrahydropterin synthase: queD (GPZ88_09800).
Step 6: 6-Carboxy-5,6,7,8-tetrahydropterin <=> 7-Carboxy-7-carbaguanine. 6-Carboxy-5,6,7,8-tetrahydropterin <=> 7-Carboxy-7-carbaguanine + Ammonia (R10002, EC 4.3.99.3). Catalysed by 7-carboxy-7-deazaguanine synthase: queE (GPZ88_09795).
Step 7: 7-Carboxy-7-carbaguanine <=> 7-Cyano-7-carbaguanine. 2 ATP + Ammonia + 7-Carboxy-7-carbaguanine <=> 2 AMP + 2 Diphosphate + 7-Cyano-7-carbaguanine (R09978, EC 6.3.4.20). Catalysed by 7-cyano-7-deazaguanine synthase: queC (GPZ88_09805).
Step 8: 7-Cyano-7-carbaguanine <=> 7-Aminomethyl-7-carbaguanine. 7-Aminomethyl-7-carbaguanine + 2 NADP+ <=> 7-Cyano-7-carbaguanine + 2 NADPH + 2 H+ (R07605, EC 1.7.1.13). Catalysed by 7-cyano-7-deazaguanine reductase: queF (GPZ88_09790).

## Reaction sequence 10
Step 1: Oxaloacetate + Acetyl-CoA <=> Citrate. Citrate + CoA <=> Acetyl-CoA + H2O + Oxaloacetate (R00351, EC 2.3.3.1). Catalysed by citrate synthase: GPZ88_07520.
Step 2: Citrate <=> Isocitrate. Citrate <=> cis-Aconitate + H2O (R01325, EC 4.2.1.3). Catalysed by aconitate hydratase: acnA (GPZ88_07515). Then: Isocitrate <=> cis-Aconitate + H2O (R01900, EC 4.2.1.3). Catalysed by aconitate hydratase: acnA. Alternatively: Citrate <=> Isocitrate (R01324, EC 4.2.1.3). Catalysed by aconitate hydratase: acnA.
Step 3: Isocitrate <=> 2-Oxoglutarate. Isocitrate + NADP+ <=> Oxalosuccinate + NADPH + H+ (R01899, EC 1.1.1.42). Catalysed by isocitrate dehydrogenase: GPZ88_07525. Then: Oxalosuccinate <=> 2-Oxoglutarate + CO2 (R00268, EC 1.1.1.42). Catalysed by isocitrate dehydrogenase: GPZ88_07525. Alternatively: Isocitrate + NADP+ <=> 2-Oxoglutarate + CO2 + NADPH + H+ (R00267, EC 1.1.1.42). Catalysed by isocitrate dehydrogenase: GPZ88_07525.

## Reaction sequence 11
Step 1: D-Fructose 6-phosphate <=> D-Glucosamine 6-phosphate. L-Glutamine + D-Fructose 6-phosphate <=> L-Glutamate + D-Glucosamine 6-phosphate (R00768, EC 2.6.1.16). Catalysed by glutamine---fructose-6-phosphate transaminase (isomerizing): glmS (GPZ88_08375).
Step 2: D-Glucosamine 6-phosphate <=> alpha-D-Glucosamine 1-phosphate. alpha-D-Glucosamine 1-phosphate <=> D-Glucosamine 6-phosphate (R02060, EC 5.4.2.10). Catalysed by phosphoglucosamine mutase: GPZ88_00625.
Step 3: alpha-D-Glucosamine 1-phosphate <=> N-Acetyl-alpha-D-glucosamine 1-phosphate. Acetyl-CoA + alpha-D-Glucosamine 1-phosphate <=> CoA + N-Acetyl-alpha-D-glucosamine 1-phosphate (R05332, EC 2.3.1.157). Catalysed by bifunctional UDP-N-acetylglucosamine pyrophosphorylase / glucosamine-1-phosphate N-acetyltransferase: glmU (GPZ88_02020).
Step 4: N-Acetyl-alpha-D-glucosamine 1-phosphate <=> UDP-N-acetyl-alpha-D-glucosamine. UTP + N-Acetyl-alpha-D-glucosamine 1-phosphate <=> Diphosphate + UDP-N-acetyl-alpha-D-glucosamine (R00416, EC 2.7.7.23). Catalysed by bifunctional UDP-N-acetylglucosamine pyrophosphorylase / glucosamine-1-phosphate N-acetyltransferase: glmU.
Step 5: UDP-N-acetyl-alpha-D-glucosamine <=> UDP-N-acetyl-3-(1-carboxyvinyl)-D-glucosamine. Phosphoenolpyruvate + UDP-N-acetyl-alpha-D-glucosamine <=> UDP-N-acetyl-3-(1-carboxyvinyl)-D-glucosamine + Orthophosphate (R00660, EC 2.5.1.7). Catalysed by UDP-N-acetylglucosamine 1-carboxyvinyltransferase: GPZ88_07625, murA (GPZ88_07715).
Step 6: UDP-N-acetyl-3-(1-carboxyvinyl)-D-glucosamine <=> UDP-N-acetylmuramate. UDP-N-acetylmuramate + NAD+ <=> UDP-N-acetyl-3-(1-carboxyvinyl)-D-glucosamine + NADH + H+ (R03191, EC 1.3.1.98). Catalysed by UDP-N-acetylmuramate dehydrogenase: murB (GPZ88_09515). Alternatively: UDP-N-acetylmuramate + NADP+ <=> UDP-N-acetyl-3-(1-carboxyvinyl)-D-glucosamine + NADPH + H+ (R03192, EC 1.3.1.98). Catalysed by UDP-N-acetylmuramate dehydrogenase: murB.

## Reaction sequence 12
Step 1: Chorismate <=> Anthranilate. Chorismate + Ammonia <=> Anthranilate + Pyruvate + H2O (R00985, EC 4.1.3.27). Catalysed by anthranilate synthase component I: trpE (GPZ88_06970); anthranilate synthase component II: GPZ88_06975. Alternatively: Chorismate + L-Glutamine <=> Anthranilate + Pyruvate + L-Glutamate (R00986, EC 4.1.3.27). Catalysed by anthranilate synthase component I: trpE; anthranilate synthase component II: GPZ88_06975.
Step 2: Anthranilate <=> N-(5-Phospho-D-ribosyl)anthranilate. N-(5-Phospho-D-ribosyl)anthranilate + Diphosphate <=> Anthranilate + 5-Phospho-alpha-D-ribose 1-diphosphate (R01073, EC 2.4.2.18). Catalysed by anthranilate phosphoribosyltransferase: trpD (GPZ88_06980).
Step 3: N-(5-Phospho-D-ribosyl)anthranilate <=> 1-(2-Carboxyphenylamino)-1-deoxy-D-ribulose 5-phosphate (R03509, EC 5.3.1.24). Catalysed by phosphoribosylanthranilate isomerase: GPZ88_06990.
Step 4: 1-(2-Carboxyphenylamino)-1-deoxy-D-ribulose 5-phosphate <=> Indoleglycerol phosphate. 1-(2-Carboxyphenylamino)-1-deoxy-D-ribulose 5-phosphate <=> Indoleglycerol phosphate + CO2 + H2O (R03508, EC 4.1.1.48). Catalysed by indole-3-glycerol phosphate synthase: trpC (GPZ88_06985).
Step 5: Indoleglycerol phosphate <=> L-Tryptophan. L-Serine + Indoleglycerol phosphate <=> L-Tryptophan + D-Glyceraldehyde 3-phosphate + H2O (R02722, EC 4.2.1.20). Catalysed by tryptophan synthase alpha chain: GPZ88_07000; tryptophan synthase beta chain: trpB (GPZ88_06995).

## Reaction sequence 13
Step 1: UDP <=> dUDP. Reaction R02018 (nrdE, nrdF), as in step 7 of reaction sequence 8.
Step 2: dUDP <=> dUTP. Reaction R02331 (GPZ88_00590), as in step 8 of reaction sequence 8.
Step 3: dUTP <=> dUMP. dUTP + H2O <=> dUMP + Diphosphate (R02100, EC 3.6.1.23). Catalysed by dUTP diphosphatase: GPZ88_03610.
Step 4: dUMP <=> dTMP. dUMP + 5,10-Methylenetetrahydrofolate <=> Dihydrofolate + dTMP (R02101, EC 2.1.1.45). Catalysed by thymidylate synthase: GPZ88_09640.
Step 5: dTMP <=> dTDP. ATP + dTMP <=> ADP + dTDP (R02094, EC 2.7.4.9). Catalysed by dTMP kinase: GPZ88_02170.
Step 6: dTDP <=> dTTP. ATP + dTDP <=> ADP + dTTP (R02093, EC 2.7.4.6). Catalysed by nucleoside-diphosphate kinase: GPZ88_00590.

## Reaction sequence 14
Step 1: L-Glutamate <=> N-Acetyl-L-glutamate. Acetyl-CoA + L-Glutamate <=> CoA + N-Acetyl-L-glutamate (R00259, EC 2.3.1.1). Catalysed by glutamate N-acetyltransferase / amino-acid N-acetyltransferase: argJ (GPZ88_07445).
Step 2: N-Acetyl-L-glutamate <=> N-Acetyl-L-glutamate 5-phosphate. ATP + N-Acetyl-L-glutamate <=> ADP + N-Acetyl-L-glutamate 5-phosphate (R02649, EC 2.7.2.8). Catalysed by acetylglutamate kinase: argB (GPZ88_07450).

Name of this pathway: Metabolic pathways - Streptococcus ruminicola
KEGG pathway srum01100
Class: Pathway map
